One subsystem of Gut microbiome atlas model msp_0075, a genome-scale metabolic model of Lachnospiraceae bacterium GAM79 / [Clostridium] sp. CAG:91 & sp. 2789STDY5834873 (metagenomic species pangenome msp_0075): 11 reactions.
The model file names no subsystems; reactions are grouped by the subsystem or pathway that their identifiers have in BiGG, VMH, KEGG or MetaCyc, so a group may be only a fragment of its pathway.

reaction | equation | compartment | EC | gene rule | PMID
5'-deoxy-5-fluorocytidine aminohydrolase | NH3 + Doxifluridine => H2O + H+ + 5'-Deoxy-5-fluorocytidine | cytosol | 3.5.4.5 | - | -
5,6-dihydro-5-fluorouracil amidohydrolase | H2O + 5-Fluorodihydrouracil => H+ + 2-Fluoro-3-ureidopropionic acid | cytosol | 3.5.2.2 | - | -
5-fluorouridine:phosphate alpha-D-ribosyltransferase | Ribose 1-phosphate + 5-FU <=> Phosphate + H+ + 5-Fluorouridine | cytosol | 2.4.2.3 | - | -
ATP:5-fluorouridine 5'-phosphotransferase | ATP + 5-Fluorouridine <=> ADP + 5-Fluorouridine monophosphate | cytosol | 2.7.1.48 | - | -
5-fluorouridine monophosphate:diphosphate | PRPP + 5-FU => PPi + 5-Fluorouridine monophosphate | cytosol | 2.4.2.10 | - | -
6-thioinosine 5'-monophosphate:diphosphate | PRPP + Mercaptopurine <=> PPi + 6-Thioinosine 5'-monophosphate | cytosol | 2.4.2.8 | - | -
6-thioinosine 5'-monophosphate:NAD+ oxidoreductase | H2O + NAD + 6-Thioinosine 5'-monophosphate <=> NADH + H+ + 6-Thioxanthine 5'-monophosphate | cytosol | 1.1.1.205 | - | -
6-methylthiopurine 5'-monophosphate ribonucleotide:diphosphate | PRPP + 6-Methylmercaptopurine => PPi + 6-Methylthioinosine-5'-monophosphate | cytosol | 2.4.2.8 | - | -
6-thioguanosine monophosphate:diphosphate | PRPP + Thioguanine <=> PPi + 6-Thioguanosine monophosphate | cytosol | 2.4.2.8 | - | -
6-thioxanthine 5'-monophosphate:L-glutamine amido-ligase | PPi + AMP + L-Glutamate + H+ + 6-Thioguanosine monophosphate => H2O + ATP + L-Glutamine + 6-Thioxanthine 5'-monophosphate | cytosol | 6.3.5.2 | - | -
SN38 glucuronide glucuronosohydrolase | H2O + SN-38G => Glucuronate + SN-38 | cytosol | 3.2.1.31 | - | -

Subsystem: Drug metabolism - other enzymes